One subsystem of FNEB6-bin-6 (celawson87/reverseEcology), a genome-scale metabolic model of an organism or community that the file does not name: 3 reactions and 2 genes.
The model file names no subsystems; reactions are grouped by the subsystem or pathway that their identifiers have in BiGG, VMH, KEGG or MetaCyc, so a group may be only a fragment of its pathway.

reaction | equation | compartment | EC | gene rule | PMID
4 ethylamino 2 hydroxy 6 isopropylamino 1 3 5 triazine ethylaminohydrolase | H2O + 2-Chloro-4-hydroxy-6-amino-1,3,5-triazine <-> H+ + Cl- + Ammelide | cytosol | 3.5.99.3 | FNEB6-bin-6_CDS_6415 | -
4 Ethylamino 2 hydroxy 6 isopropylamino 1 3 5 triazine ethylaminohydrolase | H2O + H+ + Hydroxyatrazine <-> Ethylamine + N-Isopropylammelide | cytosol | 3.5.4.43, 3.5.99.3 | FNEB6-bin-6_CDS_6415 | -
biuret amidohydrolase | H2O + Biuret <-> NH3 + Allophanate | cytosol | 3.5.1.84 | FNEB6-bin-6_CDS_6022 | -

Subsystem: Atrazine degradation